Gut microbiome atlas model msp_0438: Reactions with no subsystem (part 2 of 3)
Organism: Bacteroides sp. UBA7116 & UBA7052 (metagenomic species pangenome msp_0438)
491 reactions.

162. xylose isomerase, EC 5.3.1.5
   D-Glucose <-> D-Fructose  (cytosol)

163. ATP:D-fructose 6-phosphotransferase, EC 2.7.1.1, 2.7.1.4
   ATP + D-Fructose -> ADP + D-fructose-6-phosphate  (cytosol)

164. Amylomaltase (maltohexaose), EC 2.4.1.25
   Maltose + Maltohexaose <-> D-Glucose + Maltoheptaose  (cytosol)

165. Glucokinase, EC 2.7.1.2
   ATP + D-Glucose -> ADP + beta-D-Glucose 6-phosphate  (cytosol)

166. beta-glucosidase (methyl-alpha-D-glucoside), EC 3.2.1.21
   H2O + alpha-Methyl-D-glucoside <-> D-Glucose + Methanol  (cytosol)

167. beta-glucosidase, EC 3.2.1.21
   H2O + beta-Methylglucoside <-> D-Glucose + Methanol  (cytosol)

168. Protein-L-glutamate-O4-methyl-ester acylhydrolase, EC 3.1.1.61
   H2O + Protein glutamate methyl ester <-> H+ + Methanol + Protein glutamate  (cytosol)

169. S-Adenosyl-L-methionine:protein-L-glutamate O-methyltransferase, EC 2.1.1.80
   S-Adenosyl-L-methionine + Protein glutamate -> S-Adenosyl-homocysteine + Protein glutamate methyl ester  (cytosol)

170. S-Adenosyl-L-methionine:uroporphyrin-III C-methyltransferase, EC 2.1.1.107
   2 S-Adenosyl-L-methionine + 2 H+ + Uroporphyrin III <-> 2 S-Adenosyl-homocysteine + Sirohydrochlorin  (cytosol)

171. uroporphyrinogen methyltransferase, EC 2.1.1.107
   2 S-Adenosyl-L-methionine + UroporphyrinogenIII <-> 2 S-Adenosyl-homocysteine + 4 H+ + Sirohydrochlorin  (cytosol)

172. sirohydrochlorin ferrochelatase
   Fe2+ + Sirohydrochlorin <-> 2 H+ + Siroheme  (cytosol)

173. aldose-1-epimerase, EC 5.1.3.3
   beta D-Galactose <-> Galactose  (cytosol)

174. Isomaltose 6-alpha-D-glucanohydrolase, EC 3.2.1.10
   H2O + Brachiose -> 2 D-Glucose  (cytosol)

175. N-Acyl-O-acetylneuraminate O-acetylesterase, EC 3.1.1.53
   H2O + N-Acetyl-O-acetylneuraminate -> Acetate + H+ + Neu5Ac  (cytosol)

176. N-Sulfo-D-glucosamine sulfohydrolase, EC 3.10.1.1
   H2O + N-Sulfo-D-glucosamine -> Sulfate + GLUM  (cytosol)

177. Pyrimidine-5'-nucleotide phosphoribo(deoxyribo)hydrolase, EC 3.2.2.10
   H2O + Pyrimidine 5'-nucleotide -> 3 H+ + ribose-5-phosphate + Pyrimidine  (cytosol)

178. Purine nucleoside:orthophosphate ribosyltransferase, EC 2.4.2.1
   Phosphate + H+ + Nebularine <-> Purine + Ribose 1-phosphate  (cytosol)

179. Shikimate:NADP+ 5-oxidoreductase, EC 1.1.1.25
   NADPH + H+ + 5-Dehydroshikimate -> NADP + Shikimate  (cytosol)

180. L-Arabinono-1,5-lactone lactonohydrolase, EC 3.1.1.17
   H2O + L-Arabinono-1,5-lactone -> H+ + L-Arabinonate  (cytosol)

181. Cyclopentanol:NAD+ oxidoreductase, EC 1.1.1.163
   NADH + H+ + Cyclopentanone -> NAD + Cyclopentanol  (cytosol)

182. 5alpha-cholestan-3-one:NADP+ delta7-oxidoreductase, EC 1.3.1.22
   NADPH + H+ + Cholestenone -> NADP + 5alpha-Cholestan-3-one  (cytosol)

183. 2-Acyl-sn-glycero-3-phosphocholine acylhydrolase, EC 3.1.1.5
   H2O + 3-Lysolecithin -> Carboxylic acid + H+ + Glycerophosphocholine  (cytosol)

184. D-O-Phosphoserine phosphohydrolase, EC 3.1.3.3
   H2O + D-O-Phosphoserine -> Phosphate + H+ + D-Serine  (cytosol)

185. dTDPglucose 4-epimerase, EC 5.1.3.2
   dTDPglucose <-> dTDP-galactose  (cytosol)

186. 2-Acetolactate methylmutase, EC 5.4.99.3, 1.1.1.86
   2-Oxo-3-hydroxyisovalerate -> ALCTT  (cytosol)

187. 3'-Ribonucleotide phosphohydrolase, EC 3.1.3.6
   H2O + 3'-Ribonucleotide -> Phosphate + H+ + Ribonucleoside  (cytosol)

188. Nucleoside-2',3'-cyclic-phosphate 3'-nucleotidohydrolase, EC 3.1.4.16
   H2O + 2',3'-Cyclic nucleotide -> Nucleoside 3'-phosphate  (cytosol)

189. Hydrogen selenide:NADP+ oxidoreductase, EC 1.8.1.2
   4 NADPH + 2 H+ + Selenite -> 3 H2O + 4 NADP + Selenide  (cytosol)

190. Galactosylglycerol galactohydrolase, EC 3.2.1.23
   H2O + Galactosylglycerol -> Glycerol + Galactose  (cytosol)

191. (S,S)-Butane-2,3-diol:NAD+ oxidoreductase, EC 1.1.1.76
   NAD + (S,S)-2,3-Butanediol <-> NADH + H+ + (S)-Acetoin  (cytosol)

192. Digalactosylceramide galactohydrolase, EC 3.2.1.22
   H2O + Digalactosylceramide -> Galactose + Cerebroside  (cytosol)

193. L-Glutaminyl-peptide gamma-gluramyltransferase (cyclizing), EC 2.3.2.5
   H+ + L-Glutaminyl-peptide -> NH3 + 5-Oxoprolyl-peptide  (cytosol)

194. N-Acetylmuramoyl-Ala amidohydrolase, EC 3.5.1.28
   H2O + N-Acetylmuramoyl-Ala <-> L-Alanine + N-Acetyl-D-muramoate  (cytosol)

195. N-Acetylmuramoyl-Ala amidohydrolase, EC 3.5.1.28
   H2O + N-Acetylmuramoyl-Ala <-> L-Alanine + N-Acetylmuramate  (cytosol)

196. O-Succinylbenzoyl-CoA 1,4-dihydroxy-2-naphthoate-lyase, EC 4.1.3.36
   Succinylbenzoyl-CoA -> CoA + 1-4-Dihydroxy-2-naphthoate  (cytosol)

197. Trihexosylceramide N-acetylhexosaminohydrolase, EC 3.2.1.52
   H2O + Globoside -> N-Acetyl-D-chondrosamine + Trihexosylceramide  (cytosol)

198. 3-Phospho-D-erythronate hydro-lyase, EC 4.2.1.11
   3-Phospho-D-erythronate <-> H2O + Phosphoenol-4-deoxy-3-tetrulosonate  (cytosol)

199. (S)-4-Amino-5-oxopentanoate:NADP+ 5-oxidoreductase, EC 1.2.1.41
   NADP + Phosphate + L-Glutamate1-semialdehyde <-> NADPH + L-Glutamyl 1-phosphate  (cytosol)

200. Androstan-3alpha,17beta-diol:NAD+ oxidoreductase, EC 1.1.1.53
   NADH + H+ + Androstanolone -> NAD + Androstan-3alpha,17beta-diol  (cytosol)

201. 1-(1-Alkenyl)-sn-glycero-3-phosphocholine acylhydrolase, EC 3.1.1.5
   H2O + 1-Alkenylglycerophosphocholine -> H+ + Glycerophosphocholine + Alkenate  (cytosol)

202. ATP:L-methione S-adenosyltransferase, EC 2.5.1.6
   H2O + ATP + Selenomethionine <-> Phosphate + PPi + Se-Adenosylselenomethionine  (cytosol)

203. dTDP-6-deoxy-L-mannose:NADP+ 4-oxidoreductase, EC 1.1.1.133
   NADPH + H+ + GDP-4-oxo-L-rhamnose -> NADP + GDP-L-rhamnose  (cytosol)

204. rxn03282, EC 1.1.1.1
   NAD + 5beta-Cholestane-3alpha,7alpha,26-triol <-> NADH + H+ + 3alpha,7alpha-Dihydroxy-5beta-cholestan-26-al  (cytosol)

205. Se-Adenosylselenohomocysteine hydrolase, EC 3.3.1.1
   H2O + Se-Adenosylselenohomocysteine <-> Adenosine + Selenohomocysteine  (cytosol)

206. Bilirubin beta-diglucuronide glucuronosohydrolase, EC 3.2.1.31
   2 H2O + 4 H+ + Bilirubin-bisglucuronoside -> 2 Glucuronate + D-Urobilinogen  (cytosol)

207. Bilirubin beta-diglucuronide glucuronosohydrolase, EC 1.-.-.-, 3.2.1.31
   2 H2O + 6 H+ + Bilirubin-bisglucuronoside + Donor <-> 2 Glucuronate + D-Urobilinogen + Oxidized donor  (cytosol)

208. Undecaprenyl-diphospho-N-acetylmuramoyl-(N-acetylglucosamine)-, EC 6.3.1.2
   ATP + NH3 + Undecaprenyl-diphospho-N-acetylmuramoyl--N-acetylglucosamine-L-ala-D-glu-meso-2-6-diaminopimeloyl-D-ala-D-ala -> ADP + Phosphate + H+ + Undecaprenyl-diphospho-N-acetylmuramoyl-(N-acetylglucosamine)-L-alanyl-D-glutaminyl-meso-2,6-diaminopimeloyl-D-alanyl-D-alanine  (cytosol)

209. Gal-beta1->3GalNAc-beta1->4Gal-beta1->4Glc-beta1->1'Cer, EC 3.2.1.23
   H2O + GA1 -> Galactose + GA2  (cytosol)

210. beta-D-Galactosyl-1,4-beta-D-glucosylceramide, EC 3.2.1.52
   H2O + GA2 -> N-Acetyl-D-chondrosamine + LacCer  (cytosol)

211. Acylneuraminyl hydrolase, EC 3.2.1.18
   H2O + GQ1 -> Neu5Ac + GT1b  (cytosol)

212. rxn03467, EC 3.2.1.18
   H2O + GT1b -> Neu5Ac + GD1b  (cytosol)

213. rxn03548, EC 1.1.1.1
   trans-3-Chloro-2-propene-1-ol -> 2 H+ + 3-Chloroallyl aldehyde  (cytosol)

214. rxn03549, EC 1.1.1.1
   cis-3-Chloro-2-propene-1-ol -> 2 H+ + 3-Chloroallyl aldehyde  (cytosol)

215. trans-hexaprenyltranstransferase, EC 2.5.1.30
   Isopentenyldiphosphate + all-trans-Hexaprenyl diphosphate -> PPi + all-trans-Heptaprenyl diphosphate  (cytosol)

216. rxn12008, EC 2.5.1.-
   Isopentenyldiphosphate + all-trans-Heptaprenyl diphosphate -> PPi + Farnesylfarnesylgeraniol  (cytosol)

217. (E)-octaprenyl-diphosphate:isopentenyl-diphosphate, EC 2.5.1.11
   Isopentenyldiphosphate + Farnesylfarnesylgeraniol -> PPi + Solanesyl diphosphate  (cytosol)

218. (E)-nonaprenyl-diphosphate:isopentenyl-diphosphatenonaprenyltranstransferase, EC 2.5.1.-
   Isopentenyldiphosphate + Solanesyl diphosphate -> PPi + all trans Decaprenyl diphosphate  (cytosol)

219. di-trans,poly-cis-decaprenyl-diphosphate:isopentenyl-diphosphate, EC 2.5.1.31
   Isopentenyldiphosphate + all trans Decaprenyl diphosphate -> PPi + Bactoprenyl diphosphate  (cytosol)

220. murein polymerizing transglycosylase 2 (three linked units)
   Undecaprenyl-diphospho-N-acetylmuramoyl--N-acetylglucosamine-L-ala-D-glu-meso-2-6-diaminopimeloyl-D-ala-D-ala + two linked disacharide pentapeptide murein units (uncrosslinked, middle of chain) <-> Bactoprenyl diphosphate + three linked disacharide pentapeptide murein units (uncrosslinked, middle of chain)  (cytosol)

221. murein crosslinking transpeptidase 1A:(A2pm->D-ala) (periplasm)
   three linked disacharide pentapeptide murein units (uncrosslinked, middle of chain) <-> 2 D-Alanine + three disacharide linked murein units (pentapeptide crosslinked tetrapeptide (A2pm->D-ala) tetrapeptide corsslinked tetrapeptide (A2pm->D-ala)) (middle of chain)  (cytosol)

222. murein D,D-carboxypeptidase (murein5px4p) (periplasm), EC 3.4.16.4
   H2O + two disacharide linked murein units, pentapeptide crosslinked tetrapeptide (A2pm->D-ala) (middle of chain) <-> D-Alanine + two disacharide linked murein units, tetrapeptide corsslinked tetrapeptide (A2pm->D-ala) (middle of chain)  (cytosol)

223. murein D,D-carboxypeptidase (murein5px4px4p) (periplasm), EC 3.4.16.4
   H2O + three disacharide linked murein units (pentapeptide crosslinked tetrapeptide (A2pm->D-ala) tetrapeptide corsslinked tetrapeptide (A2pm->D-ala)) (middle of chain) <-> D-Alanine + three disacharide linked murein units (tetrapeptide crosslinked tetrapeptide (A2pm->D-ala) & tetrapeptide corsslinked tetrapeptide (A2pm->D-ala)) (middle of chain)  (cytosol)

224. murein D,D-carboxypeptidase (murein5p5p) (periplasm), EC 3.4.16.4
   H2O + two linked disacharide pentapeptide murein units (uncrosslinked, middle of chain) <-> D-Alanine + two linked disacharide pentapeptide and tetrapeptide murein units (uncrosslinked, middle of chain)  (cytosol)

225. murein D,D-carboxypeptidase (murein5p4p) (periplasm), EC 3.4.16.4
   H2O + two linked disacharide pentapeptide and tetrapeptide murein units (uncrosslinked, middle of chain) <-> D-Alanine + two linked disacharide tetrapeptide murein units (uncrosslinked, middle of chain)  (cytosol)

226. murein D,D-carboxypeptidase (murein5p3p) (periplasm), EC 3.4.16.4
   H2O + two linked disacharide pentapeptide and tripeptide murein units (uncrosslinked, middle of chain) <-> D-Alanine + two linked disacharide tetrapeptide and tripeptide murein units (uncrosslinked, middle of chain)  (cytosol)

227. murein L,D-carboxypeptidase (murein4p4p) (periplasm), EC 3.4.17.13
   H2O + two linked disacharide tetrapeptide murein units (uncrosslinked, middle of chain) <-> D-Alanine + two linked disacharide tetrapeptide and tripeptide murein units (uncrosslinked, middle of chain)  (cytosol)

228. murein L,D-carboxypeptidase (murein4p3p) (periplasm), EC 3.4.17.13
   H2O + two linked disacharide tetrapeptide and tripeptide murein units (uncrosslinked, middle of chain) <-> D-Alanine + two linked disacharide tripeptide murein units (uncrosslinked, middle of chain)  (cytosol)

229. murein D,D-endopeptidase (murein5px4p) (periplasm)
   H2O + two disacharide linked murein units, pentapeptide crosslinked tetrapeptide (A2pm->D-ala) (middle of chain) <-> two linked disacharide pentapeptide and tetrapeptide murein units (uncrosslinked, middle of chain)  (cytosol)

230. (R)-2-Hydroxyacid:NADP+ oxidoreductase, EC 1.1.1.272
   NADP + (S)-3-Sulfolactate <-> NADPH + H+ + 3-Sulfopyruvate  (cytosol)

231. L-serine:NADP+ 3-oxidoreductase, EC 1.1.1.276
   NADPH + H+ + 2-Aminomalonate semialdehyde -> NADP + L-Serine  (cytosol)

232. Phosphatidylserine syntase (Ecoli), EC 2.7.8.8
   L-Serine + CDP-diacylglycerol -> CMP + phosphatidylserine (Ecoli)  (cytosol)

233. Phosphatidylserine decarboxylase (Ecoli), EC 4.1.1.65
   H+ + phosphatidylserine (Ecoli) -> CO2 + Phosphatidylethanolamine (Ecoli)  (cytosol)

234. rxn04866, EC 1.1.1.271
   NADPH + H+ + GDP-4-keto-6-L-deoxygalactose -> NADP + GDP-L-fucose  (cytosol)

235. GDP-L-fucose:beta-D-galactosyl-R 2-fucosyltransferase, EC 2.4.1.69
   GDP-L-fucose + beta-D-Galactosyl-R <-> GDP + alpha-L-Fucosyl-1,2-beta-D-galactosyl-R  (cytosol)

236. CoA:NADP+ oxidoreductase, EC 1.8.1.14
   NADPH + H+ + CoA-disulfide -> NADP + 2 CoA  (cytosol)

237. 5'-ribonucleotide phosphohydrolase, EC 3.1.3.5
   H2O + 5'-Ribonucleotide -> Phosphate + H+ + Ribonucleoside  (cytosol)

238. FACOAL140(ISO), EC 6.2.1.3
   ATP + CoA + H+ + fa1 -> PPi + AMP + fa1coa  (cytosol)

239. isotetradecanoyl-1-acylglycerol-3-phosphate O-acyltransferase, EC 2.3.1.51
   fa1coa + 1-isotetradecanoyl-sn-glycerol 3-phosphate -> CoA + 1,2-diisotetradecanoyl-sn-glycerol 3-phosphate  (cytosol)

240. isotetradecanoyl-phosphatidic acid phosphatase, EC 3.1.3.4
   H2O + 1,2-diisotetradecanoyl-sn-glycerol 3-phosphate -> Phosphate + H+ + 1,2-Diisotetradecanoyl-sn-glycerol  (cytosol)

241. isotetradecanoyl-Diacylglycerol kinase, EC 2.7.1.107
   ATP + 1,2-Diisotetradecanoyl-sn-glycerol -> ADP + 1,2-diisotetradecanoyl-sn-glycerol 3-phosphate  (cytosol)

242. FACOAL150(anteiso), EC 6.2.1.3
   ATP + CoA + H+ + fa4 -> PPi + AMP + fa4coa  (cytosol)

243. anteisopentadecanoyl-1-acylglycerol-3-phosphate O-acyltransferase, EC 2.3.1.51
   fa4coa + 1-anteisopentadecanoyl-sn-glycerol 3-phosphate -> CoA + 1,2-dianteisopentadecanoyl-sn-glycerol 3-phosphate  (cytosol)

244. anteisopentadecanoyl-phosphatidic acid phosphatase, EC 3.1.3.4
   H2O + 1,2-dianteisopentadecanoyl-sn-glycerol 3-phosphate -> Phosphate + H+ + 1,2-Dianteisopentadecanoyl-sn-glycerol  (cytosol)

245. anteisopentadecanoyl-Diacylglycerol kinase, EC 2.7.1.107
   ATP + 1,2-Dianteisopentadecanoyl-sn-glycerol -> ADP + 1,2-dianteisopentadecanoyl-sn-glycerol 3-phosphate  (cytosol)

246. FACOAL150(ISO), EC 6.2.1.3
   ATP + CoA + H+ + fa3 -> PPi + AMP + fa3coa  (cytosol)

247. isopentadecanoyl-1-acylglycerol-3-phosphate O-acyltransferase, EC 2.3.1.51
   fa3coa + 1-isopentadecanoyl-sn-glycerol 3-phosphate -> CoA + 1,2-diisopentadecanoyl-sn-glycerol 3-phosphate  (cytosol)

248. isopentadecanoyl-phosphatidic acid phosphatase, EC 3.1.3.4
   H2O + 1,2-diisopentadecanoyl-sn-glycerol 3-phosphate -> Phosphate + H+ + 1,2-Diisopentadecanoyl-sn-glycerol  (cytosol)

249. isopentadecanoyl-Diacylglycerol kinase, EC 2.7.1.107
   ATP + 1,2-Diisopentadecanoyl-sn-glycerol -> ADP + 1,2-diisopentadecanoyl-sn-glycerol 3-phosphate  (cytosol)

250. FACOAL160(ISO), EC 6.2.1.3
   ATP + CoA + H+ + fa6 -> PPi + AMP + fa6coa  (cytosol)

251. isohexadecanoyl-1-acylglycerol-3-phosphate O-acyltransferase, EC 2.3.1.51
   fa6coa + 1-isohexadecanoyl-sn-glycerol 3-phosphate -> CoA + 1,2-diisohexadecanoyl-sn-glycerol 3-phosphate  (cytosol)

252. isohexadecanoyl-phosphatidic acid phosphatase, EC 3.1.3.4
   H2O + 1,2-diisohexadecanoyl-sn-glycerol 3-phosphate -> Phosphate + H+ + 1,2-Diisohexadecanoyl-sn-glycerol  (cytosol)

253. isohexadecanoyl-Diacylglycerol kinase, EC 2.7.1.107
   ATP + 1,2-Diisohexadecanoyl-sn-glycerol -> ADP + 1,2-diisohexadecanoyl-sn-glycerol 3-phosphate  (cytosol)

254. FACOAL170(anteiso), EC 6.2.1.3
   ATP + CoA + H+ + fa12 -> PPi + AMP + fa12coa  (cytosol)

255. anteisoheptadecanoyl-1-acylglycerol-3-phosphate O-acyltransferase, EC 2.3.1.51
   fa12coa + 1-anteisoheptadecanoyl-sn-glycerol 3-phosphate -> CoA + 1,2-dianteisoheptadecanoyl-sn-glycerol 3-phosphate  (cytosol)

256. anteisoheptadecanoyl-phosphatidic acid phosphatase, EC 3.1.3.4
   H2O + 1,2-dianteisoheptadecanoyl-sn-glycerol 3-phosphate -> Phosphate + H+ + 1,2-Dianteisoheptadecanoyl-sn-glycerol  (cytosol)

257. anteisoheptadecanoyl-Diacylglycerol kinase, EC 2.7.1.107
   ATP + 1,2-Dianteisoheptadecanoyl-sn-glycerol -> ADP + 1,2-dianteisoheptadecanoyl-sn-glycerol 3-phosphate  (cytosol)

258. FACOAL170(ISO), EC 6.2.1.3
   ATP + CoA + H+ + fa11 -> PPi + AMP + fa11coa  (cytosol)

259. isoheptadecanoyl-1-acylglycerol-3-phosphate O-acyltransferase, EC 2.3.1.51
   fa11coa + 1-isoheptadecanoyl-sn-glycerol 3-phosphate -> CoA + 1,2-diisoheptadecanoyl-sn-glycerol 3-phosphate  (cytosol)

260. isoheptadecanoyl-phosphatidic acid phosphatase, EC 3.1.3.4
   H2O + 1,2-diisoheptadecanoyl-sn-glycerol 3-phosphate -> Phosphate + H+ + 1,2-Diisoheptadecanoyl-sn-glycerol  (cytosol)

261. isoheptadecanoyl-Diacylglycerol kinase, EC 2.7.1.107
   ATP + 1,2-Diisoheptadecanoyl-sn-glycerol -> ADP + 1,2-diisoheptadecanoyl-sn-glycerol 3-phosphate  (cytosol)

262. Dinucleotide nucleotidohydrolase, EC 3.6.1.9
   H2O + Dinucleotide -> 2 Mononucleotide  (cytosol)

263. rxn05778, EC 1.4.1.1, 1.4.1.2, 1.4.1.3, 1.4.1.4, 1.4.1.5, 1.4.1.7, 1.4.1.8, 1.4.1.9, 1.4.1.10, 1.4.1.12, 1.4.1.15, 1.4.1.19, 1.4.1.20
   NADH + NH3 + 2-Oxo acid -> H2O + NAD + alpha-Amino acid  (cytosol)

264. rxn05779, EC 1.4.1.1, 1.4.1.2, 1.4.1.3, 1.4.1.4, 1.4.1.5, 1.4.1.7, 1.4.1.8, 1.4.1.9, 1.4.1.10, 1.4.1.12, 1.4.1.15, 1.4.1.19, 1.4.1.20
   NADPH + NH3 + 2-Oxo acid -> H2O + NADP + alpha-Amino acid  (cytosol)

265. 3-Acylpyruvate acylhydrolase, EC 3.7.1.5
   H2O + 3-Acylpyruvate -> Pyruvate + Carboxylic acid + H+  (cytosol)

266. Secondary_alcohol:NAD+ oxidoreductase, EC 1.1.1.1
   NADH + H+ + Ketone -> NAD + Secondary alcohol  (cytosol)

267. Orthophosphoric-monoester phosphohydrolase (alkaline optimum), EC 3.1.3.1, 3.1.3.2
   H2O + Phosphate monoester -> Phosphate + Alcohol + H+  (cytosol)

268. Dethiobiotin:sulfur sulfurtransferase, EC 2.8.1.6
   2 S-Adenosyl-L-methionine + S + Dethiobiotin -> 2 L-Methionine + BIOT + 2 5'-Deoxyadenosine  (cytosol)

269. L-Histidinal:NAD+ oxidoreductase, EC 1.1.1.23
   2 NADH + H+ + L-Histidine -> H2O + 2 NAD + L-Histidinal  (cytosol)

270. 2-Lysophosphatidylcholine acylhydrolase, EC 3.1.1.5
   2 H2O + Lecithin -> 2 Carboxylic acid + 2 H+ + Glycerophosphocholine  (cytosol)

271. acyl-[acyl-carrier-protein]:NAD+ oxidoreductase, EC 1.3.1.9
   NADH + H+ + trans-2,3-Dehydroacyl-[acyl-carrier protein] -> NAD + Acyl-[acyl-carrier protein]  (cytosol)

272. Acyl-[acyl-carrier protein]:NADP+ oxidoreductase (A-specific), EC 1.3.1.10, 1.3.1.39
   NADPH + H+ + trans-2,3-Dehydroacyl-[acyl-carrier protein] -> NADP + Acyl-[acyl-carrier protein]  (cytosol)

273. NADH:ubiquinone oxidoreductase, EC 1.6.5.3
   NADH + H+ + Q -> NAD + QH2  (cytosol)

274. Protein-tyrosine-phosphate phosphohydrolase, EC 3.1.3.48
   H2O + Protein tyrosine phosphate -> Phosphate + H+ + Protein tyrosine  (cytosol)

275. Protein glutamine amidohydrolase, EC 3.5.1.44
   H2O + Protein glutamine -> NH3 + Protein glutamate  (cytosol)

276. ATP:protein-L-histidine N(pi)-phosphotransferase, EC 2.7.13.1
   ADP + H+ + Protein N-pros-phosphohistidine -> ATP + Protein histidine  (cytosol)

277. rxn06285, EC 2.1.1.72
   S-Adenosyl-L-methionine + DNA adenine -> S-Adenosyl-homocysteine + H+ + DNA 6-methylaminopurine  (cytosol)

278. tRNA-uridine uracilmutase, EC 5.4.99.12
   tRNA uridine -> tRNA pseudouridine  (cytosol)

279. alpha-L-fucoside fucohydrolase, EC 3.2.1.51
   H2O + alpha-L-Fucoside -> Alcohol + L-Fucose  (cytosol)

280. (3R)-3-Hydroxyacyl-CoA hydro-lyase, EC 4.2.1.17
   (R)-3-Hydroxyacyl-CoA <-> H2O + cis-2,3-Dehydroacyl-CoA  (cytosol)

281. ADP-D-ribosyl-[dinitrogen reductase] ADPribosylhydrolase, EC 3.2.2.24
   H2O + ADP-D-ribosyl-[dinitrogen reductase] <-> ADP-D-ribose + [Dinitrogen reductase]  (cytosol)

282. rxn06394, EC 3.2.1.18
   H2O + GM3 -> Neu5Ac + LacCer  (cytosol)

283. Hydrogen selenide:NADP+ oxidoreductase, EC 1.8.1.2
   3 NADP + 9 H+ + Selenite -> 3 H2O + 3 NADPH + Selenide  (cytosol)

284. tRNA-guanine:queuine tRNA-ribosyltransferase, EC 2.4.2.29
   Base Q + tRNA guanine -> H+ + Guanine + tRNA queuine  (cytosol)

285. Monoamide of a dicarboxylic acid amidohydrolase, EC 3.5.1.3
   H2O + Monoamide of a dicarboxylic acid -> NH3 + Dicarboxylate  (cytosol)

286. NADH:protein-disulfide oxidoreductase, EC 1.8.1.8
   NAD + Protein dithiol -> NADH + H+ + Protein disulfide  (cytosol)

287. NADPH:protein-disulfide oxidoreductase, EC 1.8.1.8
   NADP + Protein dithiol <-> NADPH + H+ + Protein disulfide  (cytosol)

288. UDPglucose:poly(glycerol-phosphate) alpha-D-glucosyltransferase, EC 2.4.1.52
   UDP-glucose + (Glycerophosphate)n <-> UDP + alpha-D-Glucosylpoly(glycerol phosphate)  (cytosol)

289. S-(2-Hydroxyacyl)glutathione hydrolase, EC 3.1.2.6
   H2O + S-(2-Hydroxyacyl)glutathione -> GSH + 2-Hydroxy carboxylate  (cytosol)

290. arsenate reductase, EC 1.20.4.1
   2 GSH + 2 H+ + Arsenate <-> H2O + Oxidized glutathione + Arsenite  (cytosol)

291. glutathione:NAD+ oxidoreductase, EC 1.8.1.7
   NADH + H+ + Oxidized glutathione -> NAD + 2 GSH  (cytosol)

292. Aminoacyl-tRNA aminoacylhydrolase, EC 3.1.1.29
   H2O + N-Substituted aminoacyl-tRNA -> H+ + tRNA + N-Substituted amino acid  (cytosol)

293. biotin-carboxyl-carrier-protein:carbon-dioxide ligase (ADP-forming), EC 6.3.4.14
   ATP + H2CO3 + Holo-[carboxylase] <-> ADP + Phosphate + H+ + Carboxybiotin-carboxyl-carrier protein  (cytosol)

294. Digalactosyl-diacylglycerol galactohydrolase, EC 3.2.1.22
   H2O + DGDG -> Galactose + MGDG  (cytosol)

295. rxn06760, EC 3.2.1.18
   H2O + GD1a -> Neu5Ac + GM1  (cytosol)

296. D-Galactosyl-N-acetyl-D-galactosaminyl-(N-acetylneuraminyl)-D-, EC 3.2.1.23
   H2O + GM1 -> Galactose + GM2  (cytosol)

297. rxn06752, EC 3.2.1.18
   H2O + GM2 -> Neu5Ac + GA2  (cytosol)

298. Cyanoglycoside glucohydrolase, EC 3.2.1.21
   H2O + Cyanoglycoside -> D-Glucose + Cyanohydrin  (cytosol)

299. rxn06889, EC 1.1.1.1
   cis-3-Chloro-2-propene-1-ol -> 2 H+ + cis-3-Chloroallyl aldehyde  (cytosol)

300. Formyl-L-methionyl peptide amidohydrolase, EC 3.5.1.88
   H2O + Formyl-L-methionyl peptide <-> Formate + H+ + Methionyl peptide  (cytosol)

301. rubredoxin:superoxide oxidoreductase, EC 1.15.1.2
   2 H+ + O2- + Reduced rubredoxin <-> H2O2 + Oxidized rubredoxin  (cytosol)

302. rxn07056, EC 3.5.1.1, 3.5.1.2, 3.5.1.3, 3.5.1.4, 3.5.1.5, 3.5.1.6, 3.5.1.12, 3.5.1.19, 3.5.1.20, 3.5.1.29, 3.5.1.30, 3.5.1.35, 3.5.1.38, 3.5.1.42, 3.5.1.43, 3.5.1.44
   H2O + Amide -> NH3 + Carboxylic acid  (cytosol)

303. rxn07059, EC 3.5.3.5, 3.5.3.6, 3.5.3.9, 3.5.3.12, 3.5.3.13
   NH3 + Amide -> H2O + H+ + Amidines  (cytosol)

304. alpha-D-glucuronate:N-acetyl-beta-D-galactosaminyl-(1->4)-beta-D-, EC 2.4.1.226
   UDPglucuronate + N-Acetyl-beta-D-galactosaminyl-(1->4)-beta-D- glucuronosylproteoglycan <-> UDP + beta-D-Glucuronosyl-(1->3)-N-acetyl-beta-D-galactosaminyl-(1->4)- beta-D-glucuronosylproteoglycan  (cytosol)

305. NADH:quinone oxidoreductase, EC 1.6.5.2
   NADH + H+ + Chinone -> NAD + Quinol  (cytosol)

306. rxn07846, EC 4.6.1.-
   2 GTP <-> 2 PPi + cdiGMP  (cytosol)

307. 3-oxoacyl-[acyl-carrier-protein] reductase (n-C12:1), EC 1.1.1.100
   NADPH + H+ + 3-oxo-cis-dodec-5-enoyl-[acyl-carrier protein] -> NADP + (R)-3-hydroxy-cis-dodec-5-enoyl-[acyl-carrier protein]  (cytosol)

308. 3-oxoacyl-[acyl-carrier-protein] reductase (n-C14:1), EC 1.1.1.100
   NADPH + H+ + 3-oxo-cis-myristol-7-eoyl-[acyl-carrier protein] -> NADP + (R)-3-hydroxy-cis-myristol-7-eoyl-[acyl-carrier protein]  (cytosol)

309. 3-oxoacyl-[acyl-carrier-protein] reductase (n-C16:1), EC 1.1.1.100
   NADPH + H+ + 3-oxo-cis-palm-9-eoyl-[acyl-carrier protein] -> NADP + (R)-3-hydroxy-cis-palm-9-eoyl-[acyl-carrier protein]  (cytosol)

310. 3-oxoacyl-[acyl-carrier-protein] reductase (n-C18:0), EC 1.1.1.100
   NADPH + H+ + 3-Oxooctadecanoyl-[acyl-carrier protein] -> NADP + R-3-Hydroxyoctadecanoyl-acyl-carrierprotein-  (cytosol)

311. 3-oxoacyl-[acyl-carrier-protein] reductase (n-C18:1), EC 1.1.1.100
   NADPH + H+ + 3-oxo-cis-vacc-11-enoyl-[acyl-carrier protein] -> NADP + (R)-3-hydroxy-cis-vacc-11-enoyl-[acyl-carrier protein]  (cytosol)

312. 3-oxoacyl-[acyl-carrier-protein] reductase (n-C4:0), EC 1.1.1.100
   NADPH + H+ + Acetoacetyl-ACP -> NADP + (R)-3-Hydroxyacyl-[acyl-carrier protein]  (cytosol)

313. 1-tetradecanoyl-sn-glycerol 3-phosphate O-acyltransferase (n-C12:0), EC 2.3.1.51
   Dodecanoyl-ACP + 1-dodecanoyl-sn-glycerol 3-phosphate -> ACP + 1,2-didodecanoyl-sn-glycerol 3-phosphate  (cytosol)

314. 1-tetradec-7-enoyl-sn-glycerol 3-phosphate O-acyltransferase (n-C14:1), EC 2.3.1.51
   Tetradecenoyl-ACP + 1-tetradec-7-enoyl-sn-glycerol 3-phosphate <-> ACP + 1,2-ditetradec-7-enoyl-sn-glycerol 3-phosphate  (cytosol)

315. 1-octadec-7-enoyl-sn-glycerol 3-phosphate O-acyltransferase (n-C18:1), EC 2.3.1.51
   Octadecenoyl-ACP + 1-octadec-11-enoyl-sn-glycerol 3-phosphate <-> ACP + 1,2-dioctadec-11-enoyl-sn-glycerol 3-phosphate  (cytosol)

316. Phosphatidate phosphatase (n-C18:1), EC 3.1.3.4
   H2O + 1,2-dioctadec-11-enoyl-sn-glycerol 3-phosphate -> Phosphate + H+ + 1,2-Diacyl-sn-glycerol dioctadec-11-enoyl  (cytosol)

317. diacylglycerol kinase (n-C18:1), EC 2.7.1.107
   ATP + 1,2-Diacyl-sn-glycerol dioctadec-11-enoyl -> ADP + 1,2-dioctadec-11-enoyl-sn-glycerol 3-phosphate  (cytosol)

318. Phosphatidate phosphatase (n-C14:1), EC 3.1.3.4
   H2O + 1,2-ditetradec-7-enoyl-sn-glycerol 3-phosphate -> Phosphate + H+ + 1,2-Diacyl-sn-glycerol ditetradec-7-enoyl  (cytosol)

319. diacylglycerol kinase (n-C14:1), EC 2.7.1.107
   ATP + 1,2-Diacyl-sn-glycerol ditetradec-7-enoyl -> ADP + 1,2-ditetradec-7-enoyl-sn-glycerol 3-phosphate  (cytosol)

320. Phosphatidate phosphatase (n-C12:0), EC 3.1.3.4
   H2O + 1,2-didodecanoyl-sn-glycerol 3-phosphate -> Phosphate + H+ + 1,2-Diacyl-sn-glycerol didodecanoyl  (cytosol)

321. diacylglycerol kinase (n-C12:0), EC 2.7.1.107
   ATP + 1,2-Diacyl-sn-glycerol didodecanoyl -> ADP + 1,2-didodecanoyl-sn-glycerol 3-phosphate  (cytosol)

322. 1-tetradecanoyl-sn-glycerol 3-phosphate O-acyltransferase (n-C14:0), EC 2.3.1.51
   Myristoyl-ACP + 1-tetradecanoyl-sn-glycerol 3-phosphate -> ACP + 1,2-ditetradecanoyl-sn-glycerol 3-phosphate  (cytosol)

323. Phosphatidate phosphatase (n-C14:0), EC 3.1.3.4
   H2O + 1,2-ditetradecanoyl-sn-glycerol 3-phosphate -> Phosphate + H+ + 1,2-Diacyl-sn-glycerol ditetradecanoyl  (cytosol)

324. diacylglycerol kinase (n-C14:0), EC 2.7.1.107
   ATP + 1,2-Diacyl-sn-glycerol ditetradecanoyl -> ADP + 1,2-ditetradecanoyl-sn-glycerol 3-phosphate  (cytosol)

325. 1-hexadecanoyl-sn-glycerol 3-phosphate O-acyltransferase (n-C16:0), EC 2.3.1.51
   Palmitoyl-ACP + 1-hexadecanoyl-sn-glycerol 3-phosphate -> ACP + 1,2-dihexadecanoyl-sn-glycerol 3-phosphate  (cytosol)

326. Phosphatidate phosphatase (n-C16:0), EC 3.1.3.4
   H2O + 1,2-dihexadecanoyl-sn-glycerol 3-phosphate -> Phosphate + H+ + 1,2-Diacyl-sn-glycerol dihexadecanoyl  (cytosol)

327. diacylglycerol kinase (n-C16:0), EC 2.7.1.107
   ATP + 1,2-Diacyl-sn-glycerol dihexadecanoyl -> ADP + 1,2-dihexadecanoyl-sn-glycerol 3-phosphate  (cytosol)

328. Biotin synthase, EC 2.8.1.6
   S-Adenosyl-L-methionine + S + Dethiobiotin -> L-Methionine + H+ + BIOT + 5'-Deoxyadenosine  (cytosol)

329. enoyl-[acyl-carrier-protein] reductase (NADH) (n-C12:1), EC 1.3.1.9
   NADH + H+ + trans-3-cis-5-dodecenoyl-[acyl-carrier protein] -> NAD + cis-dodec-5-enoyl-[acyl-carrier protein]  (cytosol)

330. enoyl-[acyl-carrier-protein] reductase (NADPH) (n-C12:1), EC 1.3.1.10
   NADPH + H+ + trans-3-cis-5-dodecenoyl-[acyl-carrier protein] -> NADP + cis-dodec-5-enoyl-[acyl-carrier protein]  (cytosol)

331. enoyl-[acyl-carrier-protein] reductase (NADH) (n-C14:1), EC 1.3.1.9
   NADH + H+ + trans-3-cis-7-myristoleoyl-[acyl-carrier protein] -> NAD + Tetradecenoyl-ACP  (cytosol)

332. fatty-acyl-ACP hydrolase, EC 3.1.2.14
   H2O + Tetradecenoyl-ACP -> H+ + ACP + tetradecenoate  (cytosol)

333. fatty-acid-CoA ligase (tetradecenoate transport via vectoral Co-A coupling), EC 6.2.1.3
   ATP + CoA + H+ + tetradecenoate -> PPi + AMP + Tetradecenoyl-CoA  (cytosol)